One subsystem of Path2Models BMID000000140796, a genome-scale metabolic model of Synechococcus sp. (strain JA-3-3Ab): 1 reaction and 2 genes.
The model assigns no subsystems; reactions are grouped by the KEGG pathway of their KEGG reaction, so a group may be only a fragment of its pathway. Arrows are two-way because the pipeline did not curate directions.

1. Urea amidohydrolase, EC 3.5.1.5
   2 H(+) + urea + H2O <-> CO(2) + 2 NH4(+)  (intracellular)
   Genes: CYA_0603 or MetaCyc_GHFX_598_MONOMER

Genes: CYA_0603, MetaCyc_GHFX_598_MONOMER

Subsystem: Atrazine degradation